A KEGG organism pathway
Organism: Magnetospira sp. QH-2 (Prokaryotes > Bacteria > Alphaproteobacteria > Magnetospira)
Derived from the reference map by orthology, which does not show that the pathway is active here.

Reaction sequence 1 (genes listed for only part of it):
1. Catechol => 2-Hydroxymuconate semialdehyde. Catechol + Oxygen <=> 2-Hydroxymuconate semialdehyde (R00816, EC 1.13.11.2). Catalysed by catechol 2,3-dioxygenase: MGMAQ_0646.
2. 2-Hydroxymuconate semialdehyde => 2-Hydroxymuconate. 2-Hydroxymuconate semialdehyde + NAD+ + H2O <=> 2-Hydroxymuconate + NADH + H+ (R02762, EC 1.2.1.85). Catalysed by aminomuconate-semialdehyde/2-hydroxymuconate-6-semialdehyde dehydrogenase: MGMAQ_0648.
3. 2-Hydroxymuconate <=> gamma-Oxalocrotonate (R03966, EC 5.3.2.6). Catalysed by 4-oxalocrotonate tautomerase: MGMAQ_0653.
4. gamma-Oxalocrotonate => 2-Hydroxy-2,4-pentadienoate. gamma-Oxalocrotonate <=> 2-Hydroxy-2,4-pentadienoate + CO2 (R02602, EC 4.1.1.77). Catalysed by 2-oxo-3-hexenedioate decarboxylase: MGMAQ_0652.
5. 2-Hydroxy-2,4-pentadienoate => 4-Hydroxy-2-oxopentanoate. 2-Hydroxy-2,4-pentadienoate + H2O <=> 4-Hydroxy-2-oxopentanoate (R02601, EC 4.2.1.80). Catalysed by 2-keto-4-pentenoate hydratase: MGMAQ_0649.
6. 4-Hydroxy-2-oxopentanoate => Pyruvate + Acetaldehyde. Acetaldehyde + Pyruvate <=> 4-Hydroxy-2-oxopentanoate (R00750, EC 4.1.3.39). Catalysed by 4-hydroxy 2-oxovalerate aldolase: MGMAQ_0651.
7. Acetaldehyde => Acetyl-CoA. Acetaldehyde + CoA + NAD+ <=> Acetyl-CoA + NADH + H+ (R00228, EC 1.2.1.10). Catalysed by acetaldehyde dehydrogenase: MGMAQ_0650.
8. New starting compound: 4-Methylcatechol => 2-Hydroxy-5-methyl-cis,cis-muconic semialdehyde. 4-Methylcatechol + Oxygen <=> 2-Hydroxy-5-methyl-cis,cis-muconic semialdehyde (R05295, EC 1.13.11.2). Catalysed by catechol 2,3-dioxygenase: MGMAQ_0646.
9. 2-Hydroxy-5-methyl-cis,cis-muconic semialdehyde => 2-Hydroxy-5-methyl-cis,cis-muconate. 2-Hydroxy-5-methyl-cis,cis-muconic semialdehyde + NAD+ + H2O <=> 2-Hydroxy-5-methyl-cis,cis-muconate + NADH + H+ (R05353, EC 1.2.1.85). Catalysed by aminomuconate-semialdehyde/2-hydroxymuconate-6-semialdehyde dehydrogenase: MGMAQ_0648.
10. 2-Hydroxy-5-methyl-cis,cis-muconate <=> 2-Oxo-5-methyl-cis-muconate (R05389, EC 5.3.2.6). Catalysed by 4-oxalocrotonate tautomerase: MGMAQ_0653.
11. 2-Oxo-5-methyl-cis-muconate => 2-Hydroxy-cis-hex-2,4-dienoate. 2-Oxo-5-methyl-cis-muconate <=> 2-Hydroxy-cis-hex-2,4-dienoate + CO2 (R05374, EC 4.1.1.77). Catalysed by 2-oxo-3-hexenedioate decarboxylase: MGMAQ_0652.
12. 2-Hydroxy-cis-hex-2,4-dienoate => 4-Hydroxy-2-oxohexanoic acid. Reaction R05864. No gene is listed for this step.
13. 4-Hydroxy-2-oxohexanoic acid => Pyruvate + Propanal. Reaction R05298. No gene is listed for this step.
14. Propanal => Propanoyl-CoA. Reaction R09097. No gene is listed for this step.

Further reactions:
- trans-Cinnamate => cis-3-(3-Carboxyethenyl)-3,5-cyclohexadiene-1,2-diol. trans-Cinnamate + Oxygen + NADH + H+ <=> cis-3-(3-Carboxyethenyl)-3,5-cyclohexadiene-1,2-diol + NAD+ (R06783, EC 1.14.12.19). Catalysed by 3-phenylpropionate/trans-cinnamate dioxygenase ferredoxin reductase component: MGMAQ_2659.
- 2-Hydroxy-5-carboxymethylmuconate semialdehyde => 5-Carboxymethyl-2-hydroxymuconate. 2-Hydroxy-5-carboxymethylmuconate semialdehyde + NAD+ + H2O <=> 5-Carboxymethyl-2-hydroxymuconate + NADH + H+ (R04418, EC 1.1.1.312). Catalysed by 2-hydroxy-4-carboxymuconate semialdehyde hemiacetal dehydrogenase: ligC (MGMAQ_2671).
- 2,3-Dihydroxytoluene => 2-Hydroxy-6-keto-2,4-heptadienoate. 2,3-Dihydroxytoluene + Oxygen <=> 2-Hydroxy-6-keto-2,4-heptadienoate (R04089, EC 1.13.11.2). Catalysed by catechol 2,3-dioxygenase: MGMAQ_0646.
- 2-Hydroxy-5-carboxymethylmuconate semialdehyde => 5-Carboxymethyl-2-hydroxymuconate. 2-Hydroxy-5-carboxymethylmuconate semialdehyde + NADP+ + H2O <=> 5-Carboxymethyl-2-hydroxymuconate + NADPH + H+ (R04419, EC 1.1.1.312). Catalysed by 2-hydroxy-4-carboxymuconate semialdehyde hemiacetal dehydrogenase: ligC.
- Phenol => 4-Hydroxybenzoate. 4-Hydroxybenzoate <=> Phenol + CO2 (R01238, EC 4.1.1.61). Catalysed by flavin prenyltransferase: ubiX (MGMAQ_1617).
- 3-Vinylcatechol => 2-Hydroxy-6-oxoocta-2,4,7-trienoate. 3-Vinylcatechol + Oxygen <=> 2-Hydroxy-6-oxoocta-2,4,7-trienoate (R05404, EC 1.13.11.2). Catalysed by catechol 2,3-dioxygenase: MGMAQ_0646.
- Phenylpropanoate => cis-3-(Carboxy-ethyl)-3,5-cyclo-hexadiene-1,2-diol. Phenylpropanoate + Oxygen + NADH + H+ <=> cis-3-(Carboxy-ethyl)-3,5-cyclo-hexadiene-1,2-diol + NAD+ (R06782, EC 1.14.12.19). Catalysed by 3-phenylpropionate/trans-cinnamate dioxygenase ferredoxin reductase component: MGMAQ_2659.
- 1-Hydroxymethylnaphthalene => 1-Naphthaldehyde. 1-Hydroxymethylnaphthalene + NAD+ <=> 1-Naphthaldehyde + NADH + H+ (R06917, EC 1.1.1.1). Catalysed by S-(hydroxymethyl)glutathione dehydrogenase / alcohol dehydrogenase: frmA (MGMAQ_0501).
- (2-Naphthyl)methanol => 2-Naphthaldehyde. (2-Naphthyl)methanol + NAD+ <=> 2-Naphthaldehyde + NADH + H+ (R06927, EC 1.1.1.1). Catalysed by S-(hydroxymethyl)glutathione dehydrogenase / alcohol dehydrogenase: frmA.

This pathway is Degradation of aromatic compounds - Magnetospira sp. QH-2.
KEGG pathway magq01220
Class: Pathway map

Microorganisms are known to be capable of degrading diverse chemical substances including man-made chemicals in the environment that are mostly aromatic compounds. This diagram illustrates combination patterns of reaction modules for biodegradation of aromatic compounds, consisting of three main types of ring dihydroxylation modules, followed by meta- or ortho-cleavage modules, together with an optional preprocessing module for converting methyl group to carboxyl group on the aromatic ring.

Modules complete in this genome:
- Catechol meta-cleavage, catechol => acetyl-CoA / 4-methylcatechol => propanoyl-CoA (M00569)
